Metabolic pathways - Acinetobacter thermotolerans (part 3 of 4)
KEGG pathway atv01100
Organism: Acinetobacter thermotolerans (Prokaryotes > Bacteria > other Gammaproteobacteria > Acinetobacter)
Derived from the reference map by orthology, which does not show that the pathway is active here.
Only part of this genome's gene assignments is listed here.

## Ubiquinone biosynthesis, prokaryotes, chorismate (+ polyprenyl-PP) => ubiquinol (module M00117, partly present)
9) 3-Demethylubiquinol <=> Ubiquinol. S-Adenosyl-L-methionine + 3-Demethylubiquinol <=> S-Adenosyl-L-homocysteine + Ubiquinol (R12657, EC 2.1.1.64). Catalysed by 2-polyprenyl-6-hydroxyphenyl methylase / 3-demethylubiquinone-9 3-methyltransferase: ubiG.

## Pyridoxal phosphate biosynthesis, erythrose-4P => pyridoxal-P (module M00124, partly present)
1) D-Erythrose 4-phosphate <=> 4-Phospho-D-erythronate. Reaction R01825.
2) 4-Phospho-D-erythronate <=> 2-Oxo-3-hydroxy-4-phosphobutanoate. Reaction R04210.
3) 2-Oxo-3-hydroxy-4-phosphobutanoate <=> O-Phospho-4-hydroxy-L-threonine. O-Phospho-4-hydroxy-L-threonine + 2-Oxoglutarate <=> 2-Oxo-3-hydroxy-4-phosphobutanoate + L-Glutamate (R05085, EC 2.6.1.52). Catalysed by phosphoserine aminotransferase: serC.
4) O-Phospho-4-hydroxy-L-threonine <=> 2-Amino-3-oxo-4-phosphonooxybutyrate. O-Phospho-4-hydroxy-L-threonine + NAD+ <=> 2-Amino-3-oxo-4-phosphonooxybutyrate + NADH + H+ (R05681, EC 1.1.1.262). Catalysed by 4-hydroxythreonine-4-phosphate dehydrogenase: pdxA (ABEF79_12620).
5) 2-Amino-3-oxo-4-phosphonooxybutyrate <=> 3-Amino-2-oxopropyl phosphate. 2-Amino-3-oxo-4-phosphonooxybutyrate <=> 3-Amino-2-oxopropyl phosphate + CO2 (R07406, EC 1.1.1.262). Catalysed by 4-hydroxythreonine-4-phosphate dehydrogenase: pdxA.
6) 3-Amino-2-oxopropyl phosphate <=> Pyridoxine phosphate. 3-Amino-2-oxopropyl phosphate + 1-Deoxy-D-xylulose 5-phosphate <=> Pyridoxine phosphate + Orthophosphate + 2 H2O (R05838, EC 2.6.99.2). Catalysed by pyridoxine 5-phosphate synthase: pdxJ (ABEF79_04980).
7) Pyridoxine phosphate <=> Pyridoxal phosphate. Pyridoxine phosphate + Oxygen <=> Hydrogen peroxide + Pyridoxal phosphate (R00278, EC 1.4.3.5). Catalysed by pyridoxamine 5'-phosphate oxidase: pdxH (ABEF79_00700).

## Ornithine-ammonia cycle (module M00978, partly present)
1) Ammonia <=> L-Glutamine. ATP + L-Glutamate + Ammonia <=> ADP + Orthophosphate + L-Glutamine (R00253, EC 6.3.1.2). Catalysed by glutamine synthetase: glnA (ABEF79_10740), glnT (ABEF79_16215).
2) L-Glutamine <=> Carbamoyl phosphate. 2 ATP + L-Glutamine + HCO3- + H2O <=> 2 ADP + Orthophosphate + L-Glutamate + Carbamoyl phosphate (R00575, EC 6.3.5.5). Catalysed by carbamoyl-phosphate synthase large subunit: carB (ABEF79_04250); carbamoyl-phosphate synthase small subunit: carA (ABEF79_04255).
3) Carbamoyl phosphate <=> L-Citrulline. Reaction R01398 (argF), as in step 1 of module M00844.
4) L-Citrulline <=> N-(L-Arginino)succinate. Reaction R01954 (argG), as in step 2 of module M00844.
5) N-(L-Arginino)succinate <=> L-Arginine. Reaction R01086 (argH), as in step 3 of module M00844.
6) L-Arginine <=> CO2 + Ammonia. Reaction R13308.

## Deoxyribonucleotide biosynthesis, ADP/GDP/CDP/UDP => dATP/dGTP/dCTP/dUTP (module M00053, partly present)
1) ADP <=> dADP. Reaction R02017.
2) dADP <=> dATP. ATP + dADP <=> ADP + dATP (R01137, EC 2.7.4.6). Catalysed by nucleoside-diphosphate kinase: ndk.
3) New starting compound: GDP <=> dGDP. Reaction R02019.
4) dGDP <=> dGTP. ATP + dGDP <=> ADP + dGTP (R01857, EC 2.7.4.6). Catalysed by nucleoside-diphosphate kinase: ndk.
5) New starting compound: CDP <=> dCDP. Reaction R02024.
6) dCDP <=> dCTP. ATP + dCDP <=> ADP + dCTP (R02326, EC 2.7.4.6). Catalysed by nucleoside-diphosphate kinase: ndk.
7) New starting compound: UDP <=> dUDP. Reaction R02018.
8) dUDP <=> dUTP. Reaction R02331 (ndk), as in step 2 of module M00938.

## Pantothenate biosynthesis, valine/L-aspartate => pantothenate (module M00119, partly present)
1) L-Valine <=> 3-Methyl-2-oxobutanoic acid. Reaction R01214 (ABEF79_02660), as in step 5 of module M00019.
2) 3-Methyl-2-oxobutanoic acid <=> 2-Dehydropantoate. 5,10-Methylenetetrahydrofolate + 3-Methyl-2-oxobutanoic acid + H2O <=> Tetrahydrofolate + 2-Dehydropantoate (R01226, EC 2.1.2.11). Catalysed by 3-methyl-2-oxobutanoate hydroxymethyltransferase: panB (ABEF79_02625).
3) 2-Dehydropantoate <=> (R)-Pantoate. Reaction R02472.
4) New starting compound: L-Aspartate <=> beta-Alanine. L-Aspartate <=> beta-Alanine + CO2 (R00489, EC 4.1.1.11). Catalysed by aspartate 1-decarboxylase: panD (ABEF79_04100).
5) (R)-Pantoate + beta-Alanine <=> Pantothenate. ATP + (R)-Pantoate + beta-Alanine <=> AMP + Diphosphate + Pantothenate (R02473, EC 6.3.2.1). Catalysed by pantoate--beta-alanine ligase: panC (ABEF79_02630).

## Purine degradation, xanthine => urea (module M00546, partly present)
1) Xanthine <=> Urate. Reaction R02103 or R02107.
2) Urate <=> 5-Hydroxyisourate. Urate + NADH + H+ + Oxygen <=> 5-Hydroxyisourate + NAD+ + H2O (R09514, EC 1.14.13.113). Catalysed by FAD-dependent urate hydroxylase: hpxO (ABEF79_00505).
3) 5-Hydroxyisourate <=> 5-Hydroxy-2-oxo-4-ureido-2,5-dihydro-1H-imidazole-5-carboxylate. 5-Hydroxyisourate + H2O <=> 5-Hydroxy-2-oxo-4-ureido-2,5-dihydro-1H-imidazole-5-carboxylate (R06601, EC 3.5.2.17). Catalysed by 5-hydroxyisourate hydrolase: uraH (ABEF79_00525), uraH (ABEF79_05510).
4) 5-Hydroxy-2-oxo-4-ureido-2,5-dihydro-1H-imidazole-5-carboxylate <=> (S)-Allantoin. Reaction R06604.
5) (S)-Allantoin <=> Allantoate. (S)-Allantoin + H2O <=> Allantoate (R02425, EC 3.5.2.5). Catalysed by allantoinase: puuE (ABEF79_00535).
6) Allantoate <=> Urea. Allantoate + H2O <=> (S)-Ureidoglycolate + Urea (R02422, EC 3.5.3.4). Catalysed by allantoicase: alc (ABEF79_00500).

## Adenine ribonucleotide degradation, AMP => Urate (module M00958, partly present)
1) AMP <=> IMP. Reaction R00181.
2) IMP <=> Inosine. IMP + H2O <=> Inosine + Orthophosphate (R01126, EC 3.1.3.5). Catalysed by 5'/3'-nucleotidase: surE (ABEF79_10410).
3) From the substrate of step 1: AMP <=> Adenosine. AMP + H2O <=> Adenosine + Orthophosphate (R00183, EC 3.1.3.5). Catalysed by 5'/3'-nucleotidase: surE.
4) Adenosine <=> Inosine. Adenosine + H2O <=> Inosine + Ammonia (R01560, EC 3.5.4.4). Catalysed by purine-nucleoside/S-methyl-5'-thioadenosine phosphorylase / adenosine deaminase: pgeF (ABEF79_04180).
5) Inosine <=> Hypoxanthine. Inosine + Orthophosphate <=> Hypoxanthine + alpha-D-Ribose 1-phosphate (R01863, EC 2.4.2.1). Catalysed by purine-nucleoside/S-methyl-5'-thioadenosine phosphorylase / adenosine deaminase: pgeF; purine/pyrimidine-nucleoside phosphorylase: ABEF79_14980.
6) Hypoxanthine <=> Xanthine. Reaction R01768 or R01769.
7) Xanthine <=> Urate. Reaction R02103 or R02107.

## Guanine ribonucleotide biosynthesis, IMP => GDP,GTP (module M00050, partly present)
1) IMP <=> Xanthosine 5'-phosphate. IMP + NAD+ + H2O <=> Xanthosine 5'-phosphate + NADH + H+ (R01130, EC 1.1.1.205). Catalysed by IMP dehydrogenase: guaB (ABEF79_00690).
2) Xanthosine 5'-phosphate <=> GMP. Reaction R01230 or R01231.
3) GMP <=> GDP. ATP + GMP <=> ADP + GDP (R00332, EC 2.7.4.8). Catalysed by guanylate kinase: gmk (ABEF79_14075).
4) GDP <=> GTP. ATP + GDP <=> ADP + GTP (R00330, EC 2.7.4.6). Catalysed by nucleoside-diphosphate kinase: ndk.

## C1-unit interconversion, prokaryotes (module M00140, partly present)
1) Tetrahydrofolate <=> 5,10-Methylenetetrahydrofolate. 5,10-Methylenetetrahydrofolate + Glycine + H2O <=> Tetrahydrofolate + L-Serine (R00945, EC 2.1.2.1). Catalysed by glycine hydroxymethyltransferase: glyA (ABEF79_05145).
2) 5,10-Methylenetetrahydrofolate <=> 5,10-Methenyltetrahydrofolate. 5,10-Methylenetetrahydrofolate + NADP+ <=> 5,10-Methenyltetrahydrofolate + NADPH (R01220, EC 1.5.1.5). Catalysed by methylenetetrahydrofolate dehydrogenase (NADP+) / methenyltetrahydrofolate cyclohydrolase: folD (ABEF79_11275), folD (ABEF79_16175).
3) 5,10-Methenyltetrahydrofolate <=> 10-Formyltetrahydrofolate. 5,10-Methenyltetrahydrofolate + H2O <=> 10-Formyltetrahydrofolate + H+ (R01655, EC 3.5.4.9). Catalysed by methylenetetrahydrofolate dehydrogenase (NADP+) / methenyltetrahydrofolate cyclohydrolase: folD.
4) 10-Formyltetrahydrofolate <=> Tetrahydrofolate. Reaction R00943.

## NAD biosynthesis, aspartate => quinolinate => NAD (module M00115, partly present)
1) L-Aspartate <=> Iminoaspartate. L-Aspartate + Oxygen <=> Iminoaspartate + Hydrogen peroxide (R00481, EC 1.4.3.16). Catalysed by L-aspartate oxidase: nadB (ABEF79_04930).
2) Iminoaspartate <=> Quinolinate. Quinolinate + 2 H2O + Orthophosphate <=> Iminoaspartate + Glycerone phosphate (R04292, EC 2.5.1.72). Catalysed by quinolinate synthase: nadA (ABEF79_12705).
3) Quinolinate <=> Nicotinate D-ribonucleotide. Nicotinate D-ribonucleotide + Diphosphate + CO2 <=> Quinolinate + 5-Phospho-alpha-D-ribose 1-diphosphate (R03348, EC 2.4.2.19). Catalysed by nicotinate-nucleotide pyrophosphorylase (carboxylating): nadC (ABEF79_00280).
4) Nicotinate D-ribonucleotide <=> Deamino-NAD+. Reaction R03005.
5) Deamino-NAD+ <=> NAD+. Reaction R00189 or R00257.

## Threonine biosynthesis, aspartate => homoserine => threonine (module M00018, partly present)
1) L-Aspartate <=> 4-Phospho-L-aspartate. Reaction R00480.
2) 4-Phospho-L-aspartate <=> L-Aspartate 4-semialdehyde. Reaction R02291 (asd), as in step 2 of module M00016.
3) L-Aspartate 4-semialdehyde <=> L-Homoserine. Reaction R01773 or R01775.
4) L-Homoserine <=> O-Phospho-L-homoserine. ATP + L-Homoserine <=> ADP + O-Phospho-L-homoserine (R01771, EC 2.7.1.39). Catalysed by phosphoserine / homoserine phosphotransferase: thrH.
5) O-Phospho-L-homoserine <=> L-Threonine. O-Phospho-L-homoserine + H2O <=> L-Threonine + Orthophosphate (R01466, EC 4.2.3.1). Catalysed by threonine synthase: thrC (ABEF79_14570).

## Isoleucine biosynthesis, pyruvate => 2-oxobutanoate (module M00535, partly present)
1) Pyruvate <=> (R)-2-Methylmalate. Reaction R07399.
2) (R)-2-Methylmalate <=> 2-Methylmaleate. (R)-2-Methylmalate <=> 2-Methylmaleate + H2O (R03896, EC 4.2.1.35). Catalysed by 3-isopropylmalate/(R)-2-methylmalate dehydratase large subunit: leuC; 3-isopropylmalate/(R)-2-methylmalate dehydratase small subunit: leuD.
3) 2-Methylmaleate <=> D-erythro-3-Methylmalate. 2-Methylmaleate + H2O <=> D-erythro-3-Methylmalate (R03898, EC 4.2.1.35). Catalysed by 3-isopropylmalate/(R)-2-methylmalate dehydratase large subunit: leuC; 3-isopropylmalate/(R)-2-methylmalate dehydratase small subunit: leuD.
4) D-erythro-3-Methylmalate <=> 2-Oxobutanoate. 2-Oxobutanoate + CO2 + NADH + H+ <=> D-erythro-3-Methylmalate + NAD+ (R00994, EC 1.1.1.85). Catalysed by 3-isopropylmalate dehydrogenase: leuB.

## Guanine ribonucleotide degradation, GMP => Urate (module M00959, partly present)
1) GMP <=> Guanosine. GMP + H2O <=> Guanosine + Orthophosphate (R01227, EC 3.1.3.5). Catalysed by 5'/3'-nucleotidase: surE.
2) Guanosine <=> Guanine. Guanosine + Orthophosphate <=> Guanine + alpha-D-Ribose 1-phosphate (R02147, EC 2.4.2.1). Catalysed by purine-nucleoside/S-methyl-5'-thioadenosine phosphorylase / adenosine deaminase: pgeF; purine/pyrimidine-nucleoside phosphorylase: ABEF79_14980.
3) Guanine <=> Xanthine. Guanine + H2O <=> Xanthine + Ammonia (R01676, EC 3.5.4.3). Catalysed by guanine deaminase: guaD (ABEF79_16110).
4) Xanthine <=> Urate. Reaction R02103 or R02107.

## Thiamine biosynthesis, archaea, AIR (+ NAD+) => TMP/TPP (module M00896, partly present)
1) Glycine + NAD+ <=> ADP-5-ethyl-4-methylthiazole-2-carboxylate. Reaction R12026.
2) ADP-5-ethyl-4-methylthiazole-2-carboxylate <=> 2-(2-Carboxy-4-methylthiazol-5-yl)ethyl phosphate. Reaction R10711.
3) New starting compound: Aminoimidazole ribotide <=> 4-Amino-2-methyl-5-(phosphooxymethyl)pyrimidine. Aminoimidazole ribotide + S-Adenosyl-L-methionine <=> 4-Amino-2-methyl-5-(phosphooxymethyl)pyrimidine + 5'-Deoxyadenosine + L-Methionine + Formate + CO (R03472, EC 4.1.99.17). Catalysed by phosphomethylpyrimidine synthase: thiC (ABEF79_14485).
4) 4-Amino-2-methyl-5-(phosphooxymethyl)pyrimidine <=> 4-Amino-5-hydroxymethyl-2-methylpyrimidine diphosphate. Reaction R04509.
5) 4-Amino-5-hydroxymethyl-2-methylpyrimidine diphosphate + 2-(2-Carboxy-4-methylthiazol-5-yl)ethyl phosphate <=> Thiamin monophosphate. 4-Amino-5-hydroxymethyl-2-methylpyrimidine diphosphate + 2-(2-Carboxy-4-methylthiazol-5-yl)ethyl phosphate <=> Thiamin monophosphate + Diphosphate + CO2 (R10712, EC 2.5.1.3). Catalysed by thiamine-phosphate pyrophosphorylase: thiE.
6) Thiamin monophosphate <=> Thiamin diphosphate. ATP + Thiamin monophosphate <=> ADP + Thiamin diphosphate (R00617, EC 2.7.4.16). Catalysed by thiamine-monophosphate kinase: thiL (ABEF79_15675).

## Methionine degradation (module M00035, partly present)
1) L-Methionine <=> S-Adenosyl-L-methionine. Orthophosphate + Diphosphate + S-Adenosyl-L-methionine <=> ATP + L-Methionine + H2O (R00177, EC 2.5.1.6). Catalysed by S-adenosylmethionine synthetase: metK (ABEF79_09640).
2) S-Adenosyl-L-methionine <=> S-Adenosyl-L-homocysteine. Reaction R04858.
3) S-Adenosyl-L-homocysteine <=> L-Homocysteine. S-Adenosyl-L-homocysteine + H2O <=> Adenosine + L-Homocysteine (R00192, EC 3.13.2.1). Catalysed by adenosylhomocysteinase: ahcY (ABEF79_04470).
4) L-Serine + L-Homocysteine <=> L-Cystathionine. Reaction R01290.

## dTDP-L-Rha biosynthesis, Glc-1P => dTDP-L-Rha (module M00793, partly present)
1) D-Glucose 1-phosphate <=> dTDP-glucose. dTTP + D-Glucose 1-phosphate <=> Diphosphate + dTDP-glucose (R02328, EC 2.7.7.24). Catalysed by glucose-1-phosphate thymidylyltransferase: rfbA (ABEF79_02695).
2) dTDP-glucose <=> dTDP-4-oxo-6-deoxy-D-glucose. dTDP-glucose <=> dTDP-4-oxo-6-deoxy-D-glucose + H2O (R06513, EC 4.2.1.46). Catalysed by dTDP-glucose 4,6-dehydratase: rfbB (ABEF79_02690).
3) dTDP-4-oxo-6-deoxy-D-glucose <=> dTDP-4-dehydro-beta-L-rhamnose. Reaction R06514.
4) dTDP-4-dehydro-beta-L-rhamnose <=> dTDP-L-rhamnose. Reaction R02777.

## UDP-GalNAcA biosynthesis, UDP-GlcNAc => UDP-GalNAcA (module M01036, partly present)
1) UDP-N-acetyl-alpha-D-glucosamine <=> UDP-N-acetyl-2-amino-2-deoxy-D-glucuronate. UDP-N-acetyl-alpha-D-glucosamine + 2 NAD+ + H2O <=> UDP-N-acetyl-2-amino-2-deoxy-D-glucuronate + 2 NADH + 2 H+ (R00421, EC 1.1.1.136). Catalysed by UDP-N-acetyl-D-glucosamine/UDP-N-acetyl-D-galactosamine dehydrogenase: tviB (ABEF79_15780).
2) UDP-N-acetyl-2-amino-2-deoxy-D-glucuronate <=> UDP-N-acetyl-D-galactosaminuronic acid. Reaction R08706.
3) From the substrate of step 1: UDP-N-acetyl-alpha-D-glucosamine <=> UDP-N-acetyl-D-galactosamine. Reaction R00418.
4) UDP-N-acetyl-D-galactosamine <=> UDP-N-acetyl-D-galactosaminuronic acid. UDP-N-acetyl-D-galactosamine + 2 NAD+ + H2O <=> UDP-N-acetyl-D-galactosaminuronic acid + 2 NADH + 2 H+ (R06894, EC 1.1.1.-). Catalysed by UDP-N-acetyl-D-glucosamine/UDP-N-acetyl-D-galactosamine dehydrogenase: tviB.

## Further reactions
- Acetyl-CoA <=> Malonyl-CoA. ATP + Acetyl-CoA + HCO3- <=> ADP + Orthophosphate + Malonyl-CoA (R00742, EC 6.4.1.2). Catalysed by acetyl-CoA carboxylase, biotin carboxylase subunit: accC (ABEF79_08870); acetyl-CoA carboxylase carboxyl transferase subunit beta: accD (ABEF79_12745); acetyl-CoA carboxylase biotin carboxyl carrier protein: accB (ABEF79_08865).
- 3-Hydroxypropionyl-CoA <=> Propenoyl-CoA. 3-Hydroxypropionyl-CoA <=> Propenoyl-CoA + H2O (R03045, EC 4.2.1.17). Catalysed by 3-hydroxyacyl-CoA dehydrogenase / enoyl-CoA hydratase / 3-hydroxybutyryl-CoA epimerase / enoyl-CoA isomerase: fadB.
- Malonyl-CoA + Acyl-carrier protein <=> Malonyl-[acyl-carrier protein]. Malonyl-CoA + Acyl-carrier protein <=> CoA + Malonyl-[acyl-carrier protein] (R01626, EC 2.3.1.39). Catalysed by [acyl-carrier-protein] S-malonyltransferase: fabD (ABEF79_12340).
- 4-Hydroxy-2-oxohexanoic acid <=> Pyruvate + Propanal. Propanal + Pyruvate <=> 4-Hydroxy-2-oxohexanoic acid (R05298, EC 4.1.3.43). Catalysed by 4-hydroxy-2-oxovalerate/4-hydroxy-2-oxohexanoate aldolase: dmpG.
- Propanal <=> Propanoyl-CoA. Propanal + NAD+ + CoA <=> Propanoyl-CoA + NADH + H+ (R09097, EC 1.2.1.87). Catalysed by acetaldehyde/propanal dehydrogenase: ABEF79_01855.
- 3-Oxo-OPC8-CoA <=> OPC6-CoA. OPC6-CoA + Acetyl-CoA <=> CoA + 3-Oxo-OPC8-CoA (R07891, EC 2.3.1.16). Catalysed by acetyl-CoA acyltransferase: fadA.
- 3-Oxo-OPC6-CoA <=> OPC4-CoA. OPC4-CoA + Acetyl-CoA <=> CoA + 3-Oxo-OPC6-CoA (R07895, EC 2.3.1.16). Catalysed by acetyl-CoA acyltransferase: fadA.
- 3-Oxo-OPC4-CoA <=> (+)-7-Isojasmonic acid CoA. (+)-7-Isojasmonic acid CoA + Acetyl-CoA <=> CoA + 3-Oxo-OPC4-CoA (R07899, EC 2.3.1.16). Catalysed by acetyl-CoA acyltransferase: fadA.
- Phosphoenolpyruvate <=> Oxaloacetate. Orthophosphate + Oxaloacetate <=> H2O + Phosphoenolpyruvate + CO2 (R00345, EC 4.1.1.31). Catalysed by phosphoenolpyruvate carboxylase: ppc (ABEF79_15870).
- Succinate <=> Succinyl-CoA. ATP + Succinate + CoA <=> ADP + Orthophosphate + Succinyl-CoA (R00405, EC 6.2.1.5). Catalysed by succinyl-CoA synthetase alpha subunit: sucD (ABEF79_11415); succinyl-CoA synthetase beta subunit: sucC (ABEF79_11420).
- 2-Oxoglutarate <=> L-Glutamate. L-Glutamate + NADP+ + H2O <=> 2-Oxoglutarate + Ammonia + NADPH + H+ (R00248, EC 1.4.1.13, 1.4.1.4). Catalysed by glutamate dehydrogenase (NADP+): gdhA (ABEF79_11145); glutamate synthase (NADPH) large chain: gltB (ABEF79_14145).
- D-Erythrose 4-phosphate + Glycerone phosphate <=> Sedoheptulose 1,7-bisphosphate. Sedoheptulose 1,7-bisphosphate <=> Glycerone phosphate + D-Erythrose 4-phosphate (R01829, EC 4.1.2.13). Catalysed by fructose-bisphosphate aldolase, class II: fba.
- 7,8-Dihydroneopterin <=> 6-(Hydroxymethyl)-7,8-dihydropterin. 7,8-Dihydroneopterin <=> Glycolaldehyde + 6-(Hydroxymethyl)-7,8-dihydropterin (R03504, EC 4.1.2.25). Catalysed by 7,8-dihydroneopterin aldolase/epimerase/oxygenase: folB (ABEF79_06805).
- 6-(Hydroxymethyl)-7,8-dihydropterin <=> Dihydropteroate. 6-(Hydroxymethyl)-7,8-dihydropterin + 4-Aminobenzoate <=> Dihydropteroate + H2O (R03066, EC 2.5.1.15). Catalysed by dihydropteroate synthase: folP (ABEF79_04295).
- 6-Hydroxymethyl-7,8-dihydropterin diphosphate <=> Dihydropteroate. 6-Hydroxymethyl-7,8-dihydropterin diphosphate + 4-Aminobenzoate <=> Diphosphate + Dihydropteroate (R03067, EC 2.5.1.15). Catalysed by dihydropteroate synthase: folP.
- Dihydropteroate <=> Dihydrofolate. ATP + Dihydropteroate + L-Glutamate <=> ADP + Orthophosphate + Dihydrofolate (R02237, EC 6.3.2.12, 6.3.2.17). Catalysed by dihydrofolate synthase / folylpolyglutamate synthase: folC (ABEF79_12740).
- 5'-Methylthioadenosine <=> S-Methyl-5-thio-D-ribose 1-phosphate. 5'-Methylthioadenosine + Orthophosphate <=> Adenine + S-Methyl-5-thio-D-ribose 1-phosphate (R01402, EC 2.4.2.28). Catalysed by purine-nucleoside/S-methyl-5'-thioadenosine phosphorylase / adenosine deaminase: pgeF.
- Hydroxypyruvate <=> D-Glycerate. D-Glycerate + NAD+ <=> Hydroxypyruvate + NADH + H+ (R01388, EC 1.1.1.29). Catalysed by glycerate dehydrogenase: ABEF79_01740.
- D-Glycerate <=> 2-Phospho-D-glycerate. D-Glycerate + ATP <=> 2-Phospho-D-glycerate + ADP (R08572, EC 2.7.1.165). Catalysed by glycerate 2-kinase: ABEF79_02095.
- 2-Phosphoglycolate <=> Glycolate. 2-Phosphoglycolate + H2O <=> Glycolate + Orthophosphate (R01334, EC 3.1.3.18). Catalysed by phosphoglycolate phosphatase: gph (ABEF79_01320), ABEF79_01845.
- Glycine <=> Ammonia. Glycine + Tetrahydrofolate + NAD+ <=> 5,10-Methylenetetrahydrofolate + Ammonia + CO2 + NADH + H+ (R01221, EC 1.4.1.27). Catalysed by glycine cleavage system H protein: gcvH (ABEF79_07945).
- Uridine <=> alpha-D-Ribose 1-phosphate. Uridine + Orthophosphate <=> Uracil + alpha-D-Ribose 1-phosphate (R01876, EC 2.4.2.2). Catalysed by purine/pyrimidine-nucleoside phosphorylase: ABEF79_14980.
- GTP <=> 2,5-Diamino-6-(5-phospho-D-ribosylamino)pyrimidin-4(3H)-one. GTP + 4 H2O <=> Formate + 2,5-Diamino-6-(5-phospho-D-ribosylamino)pyrimidin-4(3H)-one + 2 Orthophosphate (R00425, EC 3.5.4.25). Catalysed by GTP cyclohydrolase II: ribA (ABEF79_13810); 3,4-dihydroxy 2-butanone 4-phosphate synthase / GTP cyclohydrolase II: ribBA (ABEF79_15660).
- 2,5-Diamino-6-(5-phospho-D-ribosylamino)pyrimidin-4(3H)-one <=> 5-Amino-6-(5'-phosphoribosylamino)uracil. 2,5-Diamino-6-(5-phospho-D-ribosylamino)pyrimidin-4(3H)-one + H2O <=> 5-Amino-6-(5'-phosphoribosylamino)uracil + Ammonia (R03459, EC 3.5.4.26). Catalysed by diaminohydroxyphosphoribosylaminopyrimidine deaminase / 5-amino-6-(5-phosphoribosylamino)uracil reductase: ribD (ABEF79_14645).
- 5-Amino-6-(5'-phosphoribosylamino)uracil <=> 5-Amino-6-(5'-phospho-D-ribitylamino)uracil. 5-Amino-6-(5'-phospho-D-ribitylamino)uracil + NADP+ <=> 5-Amino-6-(5'-phosphoribosylamino)uracil + NADPH + H+ (R03458, EC 1.1.1.193). Catalysed by diaminohydroxyphosphoribosylaminopyrimidine deaminase / 5-amino-6-(5-phosphoribosylamino)uracil reductase: ribD.
- D-Ribulose 5-phosphate <=> L-3,4-Dihydroxybutan-2-one 4-phosphate. D-Ribulose 5-phosphate <=> L-3,4-Dihydroxybutan-2-one 4-phosphate + Formate (R07281, EC 4.1.99.12). Catalysed by 3,4-dihydroxy 2-butanone 4-phosphate synthase: ribB (ABEF79_04085); 3,4-dihydroxy 2-butanone 4-phosphate synthase / GTP cyclohydrolase II: ribBA.
- 5-Amino-6-(1-D-ribitylamino)uracil + L-3,4-Dihydroxybutan-2-one 4-phosphate <=> 6,7-Dimethyl-8-(D-ribityl)lumazine. 5-Amino-6-(1-D-ribitylamino)uracil + L-3,4-Dihydroxybutan-2-one 4-phosphate <=> 6,7-Dimethyl-8-(D-ribityl)lumazine + 2 H2O + Orthophosphate (R04457, EC 2.5.1.78). Catalysed by 6,7-dimethyl-8-ribityllumazine synthase: ribE (ABEF79_15665).
- Demethylmenaquinol <=> Menaquinol. Demethylmenaquinol + S-Adenosyl-L-methionine <=> Menaquinol + S-Adenosyl-L-homocysteine (R09736, EC 2.1.1.163). Catalysed by demethylmenaquinone methyltransferase / 2-methoxy-6-polyprenyl-1,4-benzoquinol methylase: ubiE.
- L-Cystathionine <=> L-Homocysteine. L-Cystathionine + H2O <=> L-Homocysteine + Ammonia + Pyruvate (R01286, EC 4.4.1.13). Catalysed by cysteine-S-conjugate beta-lyase: ABEF79_13670.
- L-Homocysteine <=> L-Methionine. 5-Methyltetrahydrofolate + L-Homocysteine <=> Tetrahydrofolate + L-Methionine (R00946, EC 2.1.1.13). Catalysed by 5-methyltetrahydrofolate--homocysteine methyltransferase: metH (ABEF79_11645).
- Coproporphyrin III <=> Fe-coproporphyrin III. Fe-coproporphyrin III + 2 H+ <=> Coproporphyrin III + Fe2+ (R11329, EC 4.99.1.9). Catalysed by protoporphyrin/coproporphyrin ferrochelatase: hemH.
- Glycine <=> Iminoglycine. Glycine + Oxygen <=> Iminoglycine + Hydrogen peroxide (R07463, EC 1.4.3.19). Catalysed by glycine oxidase: thiO (ABEF79_12100).
- L-Leucine <=> 4-Methyl-2-oxopentanoate. L-Leucine + 2-Oxoglutarate <=> 4-Methyl-2-oxopentanoate + L-Glutamate (R01090, EC 2.6.1.42). Catalysed by branched-chain amino acid aminotransferase: ABEF79_02660.
- N-Acetyl-L-citrulline <=> L-Citrulline. N-Acetyl-L-citrulline + H2O <=> Acetate + L-Citrulline (R09107, EC 3.5.1.16). Catalysed by acetylornithine deacetylase: argE.
- Indoleglycerol phosphate <=> Indole. Indoleglycerol phosphate <=> Indole + D-Glyceraldehyde 3-phosphate (R02340, EC 4.2.1.20). Catalysed by tryptophan synthase alpha chain: trpA.
- Pantetheine 4'-phosphate <=> Dephospho-CoA. ATP + Pantetheine 4'-phosphate <=> Diphosphate + Dephospho-CoA (R03035, EC 2.7.7.3). Catalysed by pantetheine-phosphate adenylyltransferase: coaD (ABEF79_04195).
- Acetyl phosphate <=> Acetyl-CoA. Acetyl-CoA + Orthophosphate <=> CoA + Acetyl phosphate (R00230, EC 2.3.1.8). Catalysed by phosphate acetyltransferase: pta (ABEF79_02300).
- Acetate <=> Acetyl-CoA. ATP + Acetate + CoA <=> AMP + Diphosphate + Acetyl-CoA (R00235, EC 6.2.1.1). Catalysed by acetyl-CoA synthetase: acs (ABEF79_00755).
- D-Glucose 1-phosphate <=> UDP-glucose. UTP + D-Glucose 1-phosphate <=> Diphosphate + UDP-glucose (R00289, EC 2.7.7.9). Catalysed by UTP--glucose-1-phosphate uridylyltransferase: galU (ABEF79_15715).
- 5,10-Methylenetetrahydrofolate <=> 5-Methyltetrahydrofolate. 5-Methyltetrahydrofolate + NAD+ <=> 5,10-Methylenetetrahydrofolate + NADH + H+ (R07168, EC 1.5.1.54). Catalysed by methylenetetrahydrofolate reductase (NADH): metF (ABEF79_04465).
- Thiamin monophosphate <=> Thiamine. Thiamin monophosphate + H2O <=> Thiamine + Orthophosphate (R02135, EC 3.1.3.100). Catalysed by ribosome biogenesis GTPase / thiamine phosphate phosphatase: rsgA (ABEF79_02395).
- Orotate + 5-Phospho-alpha-D-ribose 1-diphosphate <=> Orotidine 5'-phosphate. Orotidine 5'-phosphate + Diphosphate <=> Orotate + 5-Phospho-alpha-D-ribose 1-diphosphate (R01870, EC 2.4.2.10). Catalysed by orotate phosphoribosyltransferase: pyrE (ABEF79_00585).
- Orotidine 5'-phosphate <=> UMP. Orotidine 5'-phosphate <=> UMP + CO2 (R00965, EC 4.1.1.23). Catalysed by orotidine-5'-phosphate decarboxylase: pyrF (ABEF79_06390).
- L-Threonine <=> 2-Oxobutanoate. L-Threonine <=> 2-Oxobutanoate + Ammonia (R00996, EC 4.3.1.19). Catalysed by threonine dehydratase: ilvA (ABEF79_08985).
- L-Tyrosine <=> 3-(4-Hydroxyphenyl)pyruvate. L-Tyrosine + 2-Oxoglutarate <=> 3-(4-Hydroxyphenyl)pyruvate + L-Glutamate (R00734, EC 2.6.1.9). Catalysed by histidinol-phosphate aminotransferase: hisC.
- Dephospho-CoA <=> CoA. ATP + Dephospho-CoA <=> ADP + CoA (R00130, EC 2.7.1.24). Catalysed by dephospho-CoA kinase: coaE (ABEF79_14430).
- 5-Carboxymethyl-2-hydroxymuconate <=> 5-Carboxy-2-oxohept-3-enedioate (R04379, EC 5.3.3.10). Catalysed by 5-carboxymethyl-2-hydroxymuconate isomerase: ABEF79_03330.
- GTP <=> (8S)-3',8-Cyclo-7,8-dihydroguanosine 5'-triphosphate. GTP + S-Adenosyl-L-methionine + Reduced acceptor <=> (8S)-3',8-Cyclo-7,8-dihydroguanosine 5'-triphosphate + 5'-Deoxyadenosine + L-Methionine + Acceptor (R09394, EC 4.1.99.22). Catalysed by GTP 3',8-cyclase: moaA (ABEF79_07540).
- (8S)-3',8-Cyclo-7,8-dihydroguanosine 5'-triphosphate <=> Precursor Z. (8S)-3',8-Cyclo-7,8-dihydroguanosine 5'-triphosphate + H2O <=> Precursor Z + Diphosphate (R11372, EC 4.6.1.17). Catalysed by cyclic pyranopterin monophosphate synthase: moaCB (ABEF79_07525).
- L-Serine <=> Pyruvate. L-Serine <=> Pyruvate + Ammonia (R00220, EC 4.3.1.19). Catalysed by threonine dehydratase: ilvA.
- 8-Amino-7-(carboxyamino)nonanoate <=> Dethiobiotin. 8-Amino-7-(carboxyamino)nonanoate + ATP <=> Dethiobiotin + ADP + Orthophosphate (R12934, EC 6.3.3.3). Catalysed by dethiobiotin synthetase: bioD.
- Sulfate <=> Adenylyl sulfate. ATP + Sulfate <=> Diphosphate + Adenylyl sulfate (R00529, EC 2.7.7.4). Catalysed by sulfate adenylyltransferase subunit 1: cysN (ABEF79_11350); sulfate adenylyltransferase subunit 2: cysD (ABEF79_11355).
- sn-Glycerol 3-phosphate <=> 1-Acyl-sn-glycerol 3-phosphate. sn-Glycerol 3-phosphate + Acyl-CoA <=> 1-Acyl-sn-glycerol 3-phosphate + CoA (R00851, EC 2.3.1.15). Catalysed by glycerol-3-phosphate O-acyltransferase: plsB (ABEF79_13720).
- (S)-1-Pyrroline-5-carboxylate <=> L-Proline. L-Proline + NAD+ <=> (S)-1-Pyrroline-5-carboxylate + NADH + H+ (R01248, EC 1.5.1.2). Catalysed by pyrroline-5-carboxylate reductase: proC.
- N-Acetylmuramic acid alpha-1-phosphate <=> UDP-N-acetylmuramate. N-Acetylmuramic acid alpha-1-phosphate + UTP <=> UDP-N-acetylmuramate + Diphosphate (R11025, EC 2.7.7.99). Catalysed by N-acetyl-alpha-D-muramate 1-phosphate uridylyltransferase: murU (ABEF79_06260).
- Chorismate <=> Prephenate (R01715, EC 5.4.99.5). Catalysed by chorismate mutase / prephenate dehydratase: pheA (ABEF79_05315).
- Prephenate <=> Phenylpyruvate. Prephenate <=> Phenylpyruvate + H2O + CO2 (R01373, EC 4.2.1.51). Catalysed by chorismate mutase / prephenate dehydratase: pheA.
- Phenylpyruvate <=> L-Phenylalanine. L-Phenylalanine + 2-Oxoglutarate <=> Phenylpyruvate + L-Glutamate (R00694, EC 2.6.1.9). Catalysed by histidinol-phosphate aminotransferase: hisC.
- L-Arogenate <=> L-Phenylalanine. L-Arogenate <=> L-Phenylalanine + H2O + CO2 (R00691, EC 4.2.1.51). Catalysed by chorismate mutase / prephenate dehydratase: pheA.
- O-Acetyl-L-serine + Hydrogen sulfide <=> L-Cysteine. O-Acetyl-L-serine + Hydrogen sulfide <=> L-Cysteine + Acetate (R00897, EC 2.5.1.47). Catalysed by cysteine synthase: cysK (ABEF79_07885).
- Nitrite <=> Ammonia. Ammonia + 3 NAD+ + 2 H2O <=> Nitrite + 3 NADH + 3 H+ (R00787, EC 1.7.1.15, 1.7.1.4). Catalysed by nitrite reductase (NADH) large subunit: nirB (ABEF79_07560); nitrite reductase [NAD(P)H] large subunit: nirD (ABEF79_07555).
- Nitrite <=> Ammonia. Ammonia + 3 NADP+ + 2 H2O <=> Nitrite + 3 NADPH + 3 H+ (R00789, EC 1.7.1.4). Catalysed by nitrite reductase [NAD(P)H] large subunit: nirD.
- UDP-N-acetyl-alpha-D-glucosamine <=> UDP-N-acetyl-D-mannosamine (R00420, EC 5.1.3.14). Catalysed by UDP-N-acetylglucosamine 2-epimerase (non-hydrolysing): wecB (ABEF79_15600).
- Ubiquinone + NADH + H+ => Ubiquinol + NAD+. Ubiquinone + NADH + H+ + 4 H+ <=> Ubiquinol + NAD+ + 4 H+ (R11945, EC 7.1.1.2). Catalysed by NADH-quinone oxidoreductase subunit A: ndhC (ABEF79_03425); NADH-quinone oxidoreductase subunit E: nuoE (ABEF79_03440); NADH-quinone oxidoreductase subunit F: nuoF (ABEF79_03445); NADH-quinone oxidoreductase subunit G: nuoG (ABEF79_03450); NADH-quinone oxidoreductase subunit H: nuoH (ABEF79_03455); NADH-quinone oxidoreductase subunit I: nuoI (ABEF79_03460); NADH-quinone oxidoreductase subunit J: nuoJ (ABEF79_03465); NADH-quinone oxidoreductase subunit K: nuoK (ABEF79_03470); NADH-quinone oxidoreductase subunit L: nuoL (ABEF79_03475); NADH-quinone oxidoreductase subunit M: nuoM (ABEF79_03480); NADH-quinone oxidoreductase subunit N: nuoN (ABEF79_03485).
- 2-Oxoadipate <=> Glutaryl-CoA. 2-Oxoadipate + CoA + NAD+ <=> Glutaryl-CoA + CO2 + NADH + H+ (R01933, EC 1.2.1.-). Catalysed by 2-oxoglutarate dehydrogenase E2 component (dihydrolipoamide succinyltransferase): odhB (ABEF79_11430).
- 3-Oxostearoyl-[acp] <=> (3R)-3-Hydroxyoctadecanoyl-[acyl-carrier protein]. 3-Oxostearoyl-[acp] + NADPH + H+ <=> (3R)-3-Hydroxyoctadecanoyl-[acyl-carrier protein] + NADP+ (R07763, EC 1.1.1.100). Catalysed by 3-oxoacyl-[acyl-carrier protein] reductase: ABEF79_06515.
- (3R)-3-Hydroxyoctadecanoyl-[acyl-carrier protein] <=> (2E)-Octadecenoyl-[acp]. (3R)-3-Hydroxyoctadecanoyl-[acyl-carrier protein] <=> (2E)-Octadecenoyl-[acp] + H2O (R07764, EC 2.3.1.-, 4.2.1.-). Catalysed by 3-hydroxyacyl-[acyl-carrier-protein] dehydratase: fabZ.
- CoA <=> Acyl-carrier protein. CoA + Apo-[acyl-carrier protein] <=> Adenosine 3',5'-bisphosphate + Acyl-carrier protein (R01625, EC 2.7.8.-). Catalysed by 4'-phosphopantetheinyl transferase: ABEF79_02595.
- Pantetheine 4'-phosphate <=> Dephospho-CoA. Dephospho-CoA + H2O <=> Pantetheine 4'-phosphate + AMP (R03036, EC 3.6.1.9). Catalysed by nucleoside triphosphate diphosphatase: mazG (ABEF79_02605).
- (S)-3-Hydroxybutanoyl-CoA <=> (R)-3-Hydroxybutanoyl-CoA (R03276, EC 5.1.2.3). Catalysed by 3-hydroxyacyl-CoA dehydrogenase / enoyl-CoA hydratase / 3-hydroxybutyryl-CoA epimerase / enoyl-CoA isomerase: fadB.
- Propanoyl-CoA <=> Propanoyl phosphate. Propanoyl-CoA + Orthophosphate <=> Propanoyl phosphate + CoA (R00921, EC 2.3.1.8). Catalysed by phosphate acetyltransferase: pta.
- Propanoyl-CoA <=> 2-Methylacetoacetyl-CoA. Propanoyl-CoA + Acetyl-CoA <=> CoA + 2-Methylacetoacetyl-CoA (R00927, EC 2.3.1.16). Catalysed by acetyl-CoA acyltransferase: fadA.
- Fumarate <=> L-Aspartate. L-Aspartate <=> Fumarate + Ammonia (R00490, EC 4.3.1.1). Catalysed by aspartate ammonia-lyase: aspA (ABEF79_09135).
- L-Glutamate <=> L-Glutamine. L-Glutamine + H2O <=> L-Glutamate + Ammonia (R00256, EC 6.3.5.5). Catalysed by carbamoyl-phosphate synthase large subunit: carB; carbamoyl-phosphate synthase small subunit: carA.
- L-Glutamate <=> D-Glutamate (R00260, EC 5.1.1.3). Catalysed by glutamate racemase: murI (ABEF79_01680).
- 2-Oxoglutarate <=> L-Glutamate. 2 L-Glutamate + NADP+ <=> L-Glutamine + 2-Oxoglutarate + NADPH + H+ (R00114, EC 1.4.1.13). Catalysed by glutamate synthase (NADPH) large chain: gltB.
- Pyruvate <=> (S)-Lactate. (S)-Lactate + 2 Ferricytochrome c <=> Pyruvate + 2 Ferrocytochrome c + 2 H+ (R00196, EC 1.1.2.3). Catalysed by L-lactate dehydrogenase (cytochrome): lldD (ABEF79_10855).
- Acetate <=> Acetyl adenylate. ATP + Acetate <=> Diphosphate + Acetyl adenylate (R00316, EC 6.2.1.1). Catalysed by acetyl-CoA synthetase: acs.
- Acetyl adenylate <=> Acetyl-CoA. Acetyl adenylate + CoA <=> AMP + Acetyl-CoA (R00236, EC 6.2.1.1). Catalysed by acetyl-CoA synthetase: acs.
- Acetaldehyde <=> Acetate. Acetaldehyde + NADP+ + H2O <=> Acetate + NADPH + H+ (R00711, EC 1.2.1.-). Catalysed by aldehyde dehydrogenase: ABEF79_15655.
- Pyruvate <=> Acetyl-CoA. Pyruvate + CoA + NAD+ <=> Acetyl-CoA + CO2 + NADH + H+ (R00209, EC 1.2.1.104). Catalysed by pyruvate dehydrogenase E1 component: aceE (ABEF79_00660); pyruvate dehydrogenase E2 component (dihydrolipoyllysine-residue acetyltransferase): ABEF79_00665.
- Pyruvate <=> (R)-Lactate. (R)-Lactate + NAD+ <=> Pyruvate + NADH + H+ (R00704, EC 1.1.1.28). Catalysed by D-lactate dehydrogenase (quinone): dld (ABEF79_10850).
- Pyruvate <=> L-Cysteine. L-Cysteine + H2O <=> Hydrogen sulfide + Pyruvate + Ammonia (R00782, EC 4.4.1.13). Catalysed by cysteine-S-conjugate beta-lyase: ABEF79_13670.
- L-Cystine <=> Thiocysteine. L-Cystine + H2O <=> Pyruvate + Ammonia + Thiocysteine (R02408, EC 4.4.1.13). Catalysed by cysteine-S-conjugate beta-lyase: ABEF79_13670.
- Pyruvate <=> Mercaptopyruvate. Mercaptopyruvate + Thioredoxin <=> Hydrogen sulfide + Pyruvate + Thioredoxin disulfide (R03105, EC 2.8.1.2). Catalysed by thiosulfate/3-mercaptopyruvate sulfurtransferase: ABEF79_00385.
- Pyruvate <=> (R)-Lactate. (R)-Lactate + Quinone <=> Pyruvate + Hydroquinone (R11591, EC 1.1.5.12). Catalysed by D-lactate dehydrogenase (quinone): dld.
- Oxaloacetate <=> L-Aspartate. L-Aspartate + H2O + Oxygen <=> Oxaloacetate + Ammonia + Hydrogen peroxide (R00357, EC 1.4.3.16). Catalysed by L-aspartate oxidase: nadB.
